Pyrimidine metabolism in Klebsiella pneumoniae subsp. pneumoniae MGH 78578
Subsystem of Klebsiella pneumoniae MGH 78578 (ModelSEED/ProjectNotebooks), a genome-scale metabolic model of Klebsiella pneumoniae subsp. pneumoniae MGH 78578. It holds 56 reactions and 47 genes.
The model file names no subsystems; reactions are grouped by the subsystem or pathway that their identifiers have in BiGG, VMH, KEGG or MetaCyc, so a group may be only a fragment of its pathway.

reaction | equation | compartment | EC | gene rule | PMID
3-Ureidoisobutyrate amidohydrolase | 3-Ureidoisobutyrate + 2 H+ + H2O → NH3 + 3-Aminoisobutanoate + CO2 | cytosol | 3.5.1.6 | peg_586 | -
5-Methylcytosine aminohydrolase | H+ + H2O + 5-Methylcytosine → Thymine + NH3 | cytosol | 3.5.4.1 | peg_2049 or peg_3793 | -
Thymidine:orthophosphate deoxyribosyltransferase | Phosphate + Thymidine + H+ ⇌ Thymine + deoxyribose-1-phosphate | cytosol | 2.4.2.2, 2.4.2.4 | peg_4850 | -
deoxyuridine:orthophosphate 2-deoxy-D-ribosyltransferase | Deoxyuridine + Phosphate + H+ ⇌ deoxyribose-1-phosphate + Uracil | cytosol | 2.4.2.1, 2.4.2.23, 2.4.2.3 | peg_4852 | -
Uridine:orthophosphate ribosyltransferase | Uridine + Phosphate + H+ ⇌ Ribose 1-phosphate + Uracil | cytosol | 2.4.2.2, 2.4.2.3 | peg_4360 | -
UMP:pyrophosphate phosphoribosyltransferase | Uracil + PRPP → PPi + UMP | cytosol | 2.4.2.9 | peg_2827 | -
ATP:nucleoside-phosphate phosphotransferase | ATP + UMP ⇌ ADP + UDP | cytosol | 2.7.4.14, 2.7.4.22, 2.7.4.4 | peg_188 | -
GTP:uridine 5'-phosphotransferase | GTP + Uridine ⇌ UMP + GDP | cytosol | 2.7.1.48 | peg_2523 | -
ITP:uridine 5'-phosphotransferase | Uridine + ITP ⇌ UMP + IDP | cytosol | 2.7.1.48 | peg_2523 | -
ITP:cytidine 5'-phosphotransferase | Cytidine + ITP ⇌ CMP + IDP | cytosol | 2.7.1.48 | peg_954 | -
Uridine 5'-monophosphate phosphohydrolase | UMP + H2O → Uridine + Phosphate + H+ | cytosol | 3.1.3.5 | peg_4278 or peg_467 | -
ATP:uridine 5'-phosphotransferase | ATP + Uridine ⇌ UMP + ADP | cytosol | 2.7.1.48 | peg_2523 | -
Uracil hydro-lyase (adding D-ribose 5-phosphate) | Uracil + ribose-5-phosphate ⇌ Pseudouridine 5'-phosphate + H2O | cytosol | 3.2.-.-, 4.2.1.70 | peg_2285 or peg_2719 or peg_57 or peg_1101 or peg_1287 or peg_2922 | -
ATP:nucleoside-diphosphate phosphatransferase | ATP + UDP ⇌ UTP + ADP | cytosol | 2.7.4.6 | peg_2855 | -
Ribonucleotide reductase: UTP | trdrd + UTP → trdox + dUTP + H2O | cytosol | 1.17.4.2 | peg_4661 | -
ATP:nucleoside-diphosphate phosphatransferase | ATP + dUDP ⇌ dUTP + ADP | cytosol | 2.7.4.6 | peg_2855 | -
dUTP nucleotidohydrolase | dUTP + H2O → dUMP + PPi | cytosol | 3.6.1.19, 3.6.1.23 | peg_3123 or peg_4021 | -
5,10-Methylenetetrahydrofolate:dUMP C-methyltransferase | 5-10-Methylenetetrahydrofolate + dUMP → Dihydrofolate + dTMP | cytosol | 2.1.1.45 | peg_3239 | -
ATP:dTMP phosphotransferase | ATP + dTMP ⇌ ADP + dTDP | cytosol | 2.7.4.12, 2.7.4.13, 2.7.4.9 | peg_1113 | -
ATP:nucleoside-diphosphate phosphatransferase | ATP + dTDP ⇌ TTP + ADP | cytosol | 2.7.4.6 | peg_2855 | -
ATP:thymidine 5'-phosphotransferase | ATP + Thymidine ⇌ ADP + dTMP | cytosol | 2.7.1.21 | peg_2217 | -
Thymidylate 5'-phosphohydrolase | H2O + dTMP → Phosphate + Thymidine + H+ | cytosol | 3.1.3.35, 3.1.3.5 | peg_4278 or peg_467 | -
5'-nucleotidase (dUMP) | dUMP + H2O → Deoxyuridine + Phosphate + H+ | cytosol | 3.1.3.5 | peg_3104 or peg_4842 or peg_4278 or peg_467 | -
ATP:deoxyuridine 5'-phosphotransferase | ATP + Deoxyuridine ⇌ dUMP + ADP | cytosol | 2.7.1.21 | peg_2217 | -
ATP:dTMP phosphotransferase | ATP + dUMP ⇌ dUDP + ADP | cytosol | 2.7.4.4, 2.7.4.9 | peg_188 | -
TRDR | trdox + H+ + NADPH ⇌ NADP + trdrd | cytosol | 1.6.4.5, 1.8.1.9 | peg_937 or peg_4319 | -
Ribonucleotide reductase: CTP | trdrd + CTP → trdox + dCTP + H2O | cytosol | 1.17.4.2 | peg_4661 | -
dCTP aminohydrolase | dCTP + H+ + H2O → NH3 + dUTP | cytosol | 3.5.4.13 | peg_2522 | -
ATP:nucleoside-diphosphate phosphatransferase | ATP + dCDP ⇌ dCTP + ADP | cytosol | 2.7.4.6 | peg_2855 | -
2'-Deoxyuridine 5'-diphosphate:oxidized-thioredoxin | trdrd + UDP → trdox + dUDP + H2O | cytosol | 1.17.4.1 | peg_3010 or peg_3011 or peg_3012 or peg_2647 or peg_2648 | -
2'-Deoxycytidine diphosphate:oxidized-thioredoxin 2'-oxidoreductase | trdrd + CDP → trdox + dCDP + H2O | cytosol | 1.17.4.1 | peg_3010 or peg_3011 or peg_3012 or peg_2647 or peg_2648 | -
ATP:CMP phosphotransferase | ATP + dCMP ⇌ ADP + dCDP | cytosol | 2.7.4.14, 2.7.4.25 | peg_954 | -
UTP:ammonia ligase(ADP-forming) | ATP + NH3 + UTP ⇌ Phosphate + ADP + 2 H+ + CTP | cytosol | 6.3.4.2 | peg_3122 or peg_1194 | -
CTP aminohydrolase | H+ + H2O + CTP → NH3 + UTP | cytosol | 3.5.4.13 | peg_2522 | -
UTP:ammonia ligase(ADP-forming) | ATP + UTP + L-Glutamine + H2O → L-Glutamate + Phosphate + ADP + 2 H+ + CTP | cytosol | 6.3.4.2 | peg_3122 or peg_1194 | -
ATP:nucleoside-diphosphate phosphatransferase | ATP + CDP ⇌ ADP + CTP | cytosol | 2.7.4.6 | peg_2855 | -
Uridine triphosphate pyrophosphohydrolase | UTP + H2O → PPi + UMP | cytosol | 3.6.1.19, 3.6.1.8 | peg_3123 | -
UTP:cytidine 5'-phosphotransferase | UTP + Cytidine ⇌ CMP + UDP | cytosol | 2.7.1.48 | peg_2523 | -
2',3'-Cyclic CMP 3'-nucleotidohydrolase | 2',3'-Cyclic CMP + H2O → 3'-CMP | cytosol | 3.1.4.16 | peg_4622 | -
(S)-Dihydroorotate amidohydrolase | S-Dihydroorotate + H2O ⇌ N-Carbamoyl-L-aspartate + H+ | cytosol | 3.5.2.3 | peg_1091 | -
Carbon-dioxide:L-glutamine amido-ligase (ADP-forming, | 2 ATP + H2CO3 + L-Glutamine + H2O → L-Glutamate + Phosphate + 2 ADP + Carbamoylphosphate + H+ | cytosol | 6.3.5.5 | peg_41 and peg_39 | -
Carbamoyl-phosphate:L-aspartate carbamoyltransferase | Carbamoylphosphate + L-Aspartate → N-Carbamoyl-L-aspartate + Phosphate + 2 H+ | cytosol | 2.1.3.2 | peg_4671 and peg_4672 | -
(S)-Dihydroorotate:oxygen oxidoreductase | S-Dihydroorotate + O2 → H2O2 + Orotate | cytosol | 1.3.3.1, 1.3.98.1 | peg_992 | -
Orotidine-5'-phosphate:pyrophosphate phosphoribosyltransferase | PRPP + Orotate → PPi + Orotidylic acid | cytosol | 2.4.2.10 | peg_4024 | -
Orotidine-5'-phosphate carboxy-lyase | Orotidylic acid + H+ → UMP + CO2 | cytosol | 4.1.1.23 | peg_1301 | -
Cytosine aminohydrolase | H+ + H2O + Cytosine → NH3 + Uracil | cytosol | 3.5.4.1 | peg_2049 or peg_3793 | -
2',3'-Cyclic UMP 3'-nucleotidohydrolase | 2',3'-Cyclic UMP + H2O → 3'-UMP | cytosol | 3.1.4.16 | peg_4622 | -
ATP:CMP phosphotransferase | ATP + CMP ⇌ CDP + ADP | cytosol | 2.7.4.14, 2.7.4.25 | peg_954 | -
Cytidine-5'-monophosphate phosphohydrolase | CMP + H2O → Cytidine + Phosphate + H+ | cytosol | 3.1.3.5, 3.1.3.91 | peg_4278 or peg_467 | -
Cytidine aminohydrolase | Cytidine + H+ + H2O → NH3 + Uridine | cytosol | 3.5.4.5 | peg_2589 | -
ATP:cytidine 5'-phosphotransferase | ATP + Cytidine ⇌ CMP + ADP | cytosol | 2.7.1.-, 2.7.1.213, 2.7.1.48 | peg_2523 | -
GTP:cytidine 5'-phosphotransferase | GTP + Cytidine ⇌ CMP + GDP | cytosol | 2.7.1.-, 2.7.1.48 | peg_2523 | -
2'-Deoxycytidine 5'-monophosphate phosphohydrolase | H2O + dCMP → Deoxycytidine + Phosphate + H+ | cytosol | 3.1.3.-, 3.1.3.5 | peg_4278 or peg_467 | -
Deoxycytidine aminohydrolase | Deoxycytidine + H+ + H2O → NH3 + Deoxyuridine | cytosol | 3.5.4.14, 3.5.4.5 | peg_2589 | -
UDPglucose pyrophosphohydrolase | H2O + UDP-glucose → UMP + Glucose-1-phosphate | cytosol | 3.6.1.45, 3.6.1.8, 3.6.1.9 | peg_467 | -
N-Carbamoyl-beta-alanine amidohydrolase | 3-Ureidopropanoate + 2 H+ + H2O → beta-Alanine + NH3 + CO2 | cytosol | 3.5.1.6 | peg_586 | -